One subsystem of 2702.191 (emmamglass/PATHGENN), a genome-scale metabolic model of Gardnerella vaginalis: 18 reactions and 31 genes.
The model file names no subsystems; reactions are grouped by the subsystem or pathway that their identifiers have in BiGG, VMH, KEGG or MetaCyc, so a group may be only a fragment of its pathway.
The model names genes by KEGG entries, such as stur:STURON_00823. These are probably homologs, not this organism's own genes.

- Glucose-1-phosphate ⇌ D-glucose-6-phosphate in the cytosol. Phosphoglucomutase (EC 5.4.2.2, 5.4.2.5), encoded by stur:STURON_00823 or gvh:HMPREF9231_1168.
- D-glucose-6-phosphate ⇌ beta-D-Glucose 6-phosphate in the cytosol. Glucose-6-Phosphate Isomerase (EC 5.1.3.15, 5.3.1.9), encoded by vei:Veis_4222 or gvh:HMPREF9231_0314.
- beta-D-Glucose 6-phosphate ⇌ D-fructose-6-phosphate in the cytosol. Glucose-6-Phosphate Isomerase (EC 5.3.1.9), encoded by vei:Veis_4222 or gvh:HMPREF9231_0314.
- ATP + beta-D-Glucose ⇌ ADP + H+ + beta-D-Glucose 6-phosphate in the cytosol. Glucokinase (EC 2.7.1.1, 2.7.1.2), encoded by gvg:HMPREF0421_20174 or pmo:Pmob_0855 or gvg:HMPREF0421_20897 or cth:Cthe_0390 or tto:Thethe_01622 or art:Arth_0580.
- 3-Phosphoglycerate ⇌ 2-Phospho-D-glycerate in the cytosol. 2-Phospho-D-glycerate 2,3-phosphomutase (EC 5.4.2.1, 5.4.2.11, 5.4.2.12), encoded by serw:FY030_15480 or bths:CNY62_11350 or bcho:BcFMB_06125 or ccz:CCALI_02366 or mib:UY43_C0001G0586 or gvg:HMPREF0421_20538.
- 2-Phospho-D-glycerate ⇌ H2O + Phosphoenolpyruvate in the cytosol. 14-3-2-protein (EC 4.2.1.11), encoded by gvg:HMPREF0421_20718.
- ADP + Phosphoenolpyruvate + H+ ⇌ ATP + Pyruvate in the cytosol. ATP:pyruvate 2-O-phosphotransferase (EC 2.7.1.40), encoded by gvg:HMPREF0421_20976.
- L-Lactate + NAD ⇌ NADH + Pyruvate + H+ in the cytosol. (S)-Lactate:NAD+ oxidoreductase (EC 1.1.1.27), encoded by gvh:HMPREF9231_0845 or gvg:HMPREF0421_20527.
- Pyruvate + TPP + H+ → CO2 + 2-Hydroxyethyl-ThPP in the cytosol. pyruvate dehydrogenase E1 component alpha subunit (EC 1.2.4.1, 2.2.1.6, 4.1.1.1), encoded by gvh:HMPREF9231_0674.
- ATP + 3-Phosphoglycerate ⇌ 1,3-Bisphospho-D-glycerate + ADP in the cytosol. 3-PGK (EC 2.7.2.3), encoded by dsd:GD606_04755 or gvg:HMPREF0421_20767.
- NAD + Phosphate + Glyceraldehyde3-phosphate ⇌ NADH + H+ + 1,3-Bisphospho-D-glycerate in the cytosol. 3-phosphoglyceraldehyde dehydrogenase (EC 1.2.1.12, 1.2.1.59), encoded by gvg:HMPREF0421_21168.
- D-Glucose ⇌ beta-D-Glucose in the cytosol. Aldose 1-epimerase (EC 5.1.3.3), encoded by gvg:HMPREF0421_21170.
- H2O + Glucose-1-phosphate → Phosphate + ALPHA-D-GLUCOSE in the cytosol. Alpha-D-Glucose-1-Phosphate Phosphohydrolase (EC 3.1.3.10), encoded by gvh:HMPREF9231_1023.
- ATP + ALPHA-D-GLUCOSE ⇌ ADP + H+ + 6-O-phosphonato-alpha-D-glucopyranose in the cytosol. ATP:alpha-D-glucose 6-phosphotransferase (EC 2.7.1.1, 2.7.1.2), encoded by gvg:HMPREF0421_20174 or pmo:Pmob_0855 or gvg:HMPREF0421_20897 or cth:Cthe_0390 or tto:Thethe_01622 or art:Arth_0580.
- 6-O-phosphonato-alpha-D-glucopyranose ⇌ 6-O-phosphonato-beta-D-fructofuranose in the cytosol. RXN-6182 (EC 5.3.1.9), encoded by vei:Veis_4222 or gvh:HMPREF9231_0314.
- Ethanol + NAD ⇌ NADH + H+ + Acetaldehyde in the cytosol. ALCOHOL-DEHYDROG-RXN (EC 1.1.1.1, 1.1.1.71), encoded by gvg:HMPREF0421_20841 or gvg:HMPREF0421_21285.
- 1,6-di-O-phosphonato-beta-D-fructofuranose ⇌ Glycerone-phosphate + Glyceraldehyde3-phosphate in the cytosol. 1,6-Diphosphofructose aldolase (EC 4.1.2.13), encoded by gvh:HMPREF9231_1338.
- Glyceraldehyde3-phosphate ⇌ Glycerone-phosphate in the cytosol. Triosephosphate Isomerase (EC 5.3.1.1), encoded by gvg:HMPREF0421_20768 or tgy:X802_05030.

Genes: vei:Veis_4222, gvh:HMPREF9231_0314, gvg:HMPREF0421_20174, pmo:Pmob_0855, gvg:HMPREF0421_20897, cth:Cthe_0390, tto:Thethe_01622, art:Arth_0580, stur:STURON_00823, gvh:HMPREF9231_1168, serw:FY030_15480, bths:CNY62_11350, bcho:BcFMB_06125, ccz:CCALI_02366, mib:UY43_C0001G0586, gvg:HMPREF0421_20538, dsd:GD606_04755, gvg:HMPREF0421_20767, gvg:HMPREF0421_21170, gvh:HMPREF9231_0845, gvg:HMPREF0421_20527, gvg:HMPREF0421_20976, gvg:HMPREF0421_20768, tgy:X802_05030, gvh:HMPREF9231_1023, gvg:HMPREF0421_21168, gvg:HMPREF0421_20841, gvg:HMPREF0421_21285, gvg:HMPREF0421_20718, gvh:HMPREF9231_0674, gvh:HMPREF9231_1338

Subsystem: Glycolysis / Gluconeogenesis